DF (cumbof/muODE): preQ0 biosynthesis
Organism: an organism or community that the file does not name
5 reactions and 1 gene.

1. GTP 7,8-8,9-dihydrolase (rxn00299_c0), EC 3.5.4.16
   H2O + GTP -> 2 H+ + Formate + 7,8-Dihydroneopterin 3'-triphosphate  (cytosol)
   Genes: CP102279_1_2372

2. formamidopyrimidine nucleoside triphosphate amidohydrolase (rxn03419_c0), EC 3.5.4.16
   H2O + Formamidopyrimidine nucleoside triphosphate <-> H+ + Formate + 2,5-Diaminopyrimidine nucleoside triphosphate  (cytosol)
   Genes: CP102279_1_2372

3. 2,5-Diaminopyrimidine nucleoside triphosphate mutase (rxn03421_c0), EC 3.5.4.16
   2,5-Diaminopyrimidine nucleoside triphosphate <-> 2,5-Diamino-6-(5'-triphosphoryl-3',4'-trihydroxy-2'-oxopentyl)- amino-4-oxopyrimidine  (cytosol)
   Genes: CP102279_1_2372

4. 2-Amino-4-hydroxy-6-(erythro-1,2,3-trihydroxypropyl) dihydropteridine triphosphate hydrolase (rxn03174_c0), EC 3.5.4.16
   2,5-Diamino-6-(5'-triphosphoryl-3',4'-trihydroxy-2'-oxopentyl)- amino-4-oxopyrimidine -> H2O + 7,8-Dihydroneopterin 3'-triphosphate  (cytosol)
   Genes: CP102279_1_2372

5. GTP 8,9-hydrolase (rxn00302_c0), EC 3.5.4.16
   H2O + GTP -> H+ + Formamidopyrimidine nucleoside triphosphate  (cytosol)
   Genes: CP102279_1_2372